Exchange and demand reactions in Lactobacillus gasseri ATCC 33323 JCM 1131
Subsystem of EMBL GEMs Lactobacillus gasseri ATCC 33323 JCM 1131, a genome-scale metabolic model of Lactobacillus gasseri ATCC 33323 JCM 1131. It holds 136 reactions.

Boundary reactions, extracellular space, both ways: (S)-Propane-1,2-diol; D-Glucose; H2O; 2',3'-Cyclic AMP; 2',3'-Cyclic CMP; 2',3'-Cyclic GMP; 2',3'-Cyclic UMP; H+; 2 Hydroxymethyl phenol; L-Leucine; 3-Oxoadipate; L-Alanine; Chloride; L-alanine-D-glutamate-meso-2,6-diaminoheptanedioate-D-alanine; Dextrin; L-Arabinose; L Arabinitol; 4-Aminobutanoate; Acetaldehyde; Choline; N-Acetylmuramate; Phosphate; Riboflavin; Ammonium; Aminoimidazole-riboside; 2-Oxoglutarate; L-Malate; D-Alanyl-D-alanine; L-Asparagine; L-Cysteine; D-Alanine; L-Glutamine; Glycine; L-Serine; L-Arginine; Cys-Gly; Maltose; N-Acetyl-D-glucosamine(anhydrous)N-Acetylmuramic acid; D Arabinose; Fe3+; Arbutin; L-Lysine; Ornithine; L-Phenylalanine; Potassium; L-Proline; Beta-Alanine; Cellobiose; Methanol; Alpha Methyl D glucoside; Beta Methylglucoside; Butyrate (n-C4:0); Benzoate; Calcium; Chorismate; Magnesium; Mn2+; Co2+; Zinc; Oxalate; CO2; Coenzyme A; L-Carnitine; Cu2+; O2; L-Cystathionine; L-Glutamate; Cytidine; D-Lactate; Deoxyribose; D-Serine; Tetradecanoate (n-C14:0); Ethanolamine; Fe2+; Folate; D-Fructose; D-Galactose; D-Gluconate; D Gluconate; Glycine betaine; Glycerol; Guanosine; Guanine; Hydrogen sulfide; L-Histidine; 4-Hydroxyphenylacetate; Hydroquinone; Hypoxanthine; Indole 3 acetaldehyde; L-Isoleucine; Myo-Inositol; Lactose; Maltoheptaose; D-Mannose; Two linked disacharide pentapeptide murein units (uncrosslinked, middle of chain); Two disacharide linked murein units, pentapeptide crosslinked tetrapeptide (A2pm->D-ala) (middle of chain); Two disacharide linked murein units, pentapeptide corsslinked tripeptide (A2pm->A2pm) (middle of chain); Three linked disacharide pentapeptide murein units (uncrosslinked, middle of chain); Three disacharide linked murein units (pentapeptide crosslinked tetrapeptide (A2pm->D-ala) tetrapeptide corsslinked tetrapeptide (A2pm->D-ala)) (middle of chain); Two disacharide linked murein units, tetrapeptide corsslinked tetrapeptide (A2pm->D-ala) (middle of chain); Three disacharide linked murein units (tetrapeptide crosslinked tetrapeptide (A2pm->D-ala) & tetrapeptide corsslinked tetrapeptide (A2pm->D-ala)) (middle of chain); Two linked disacharide pentapeptide and tetrapeptide murein units (uncrosslinked, middle of chain); Two linked disacharide tetrapeptide murein units (uncrosslinked, middle of chain); Two linked disacharide tetrapeptide and tripeptide murein units (uncrosslinked, middle of chain); Two linked disacharide pentapeptide and tripeptide murein units (uncrosslinked, middle of chain); L-Methionine; Undecaprenyl-diphospho-N-acetylmuramoyl-(N-acetylglucosamine)-L-ala-D-glu-meso-2,6-diaminopimeloyl-D-ala-D-ala; Undecaprenyl diphosphate; NMN; UMP; Uridine; Undecaprenyl diphosphate galactose-rhamnose-mannose-abequose-acetyl; (R)-Pantothenate; Putrescine; Sulfate; Urate; L-Tyrosine; L-Valine; Raffinose; Ribitol; Spermidine; D-Ribose; Salmochelin-S4-Fe-III; Salmochelin-S4; Salicin; Shikimate; Sulfur; Sucrose; Thiamin; Thymine; Trehalose; Trithionate; Uracil; Xanthine.

Boundary reactions, cytosol, leaves the system: 5'-deoxyribose; (2R,4S)-2-methyl-2,3,3,4-tetrahydroxytetrahydrofuran.